blankName (saracardoso/Metabolic_Models): Fatty acid oxidation (part 1 of 3)
Organism: Homo sapiens
455 reactions and 65 genes.

1. Transport into the Mitochondria (Carnitine) (MAR00064)
   ocosatetraenoylcarnitine [cytosol] <-> ocosatetraenoylcarnitine [mitochondria]
   Genes: SLC25A20

2. Aldehyde Dehydrogenase (Pristanal, NAD) (MAR00067)
   H2O + NAD+ + 2(S)-pristanal -> 2 H+ + NADH + pristanic acid  (cytosol)
   Genes: ALDH3A2
   Evidence: PMID 11591435, 8528251

3. Fatty-Acid- Coenzyme A Ligase (MAR00739), EC 6.2.1.3
   ATP + CoA + pristanic acid -> AMP + PPi + Pristanoyl Coenzyme A  (cytosol)
   Genes: SLC27A2
   Evidence: PMID 11591435

4. Transport into the Mitochondria (Carnitine) (MAR00076)
   eicosanoylcarnitine [cytosol] <-> eicosanoylcarnitine [mitochondria]
   Genes: SLC25A20

5. C160 Transport into the Mitochondria (MAR00102)
   L-palmitoylcarnitine [cytosol] <-> L-palmitoylcarnitine [mitochondria]
   Genes: SLC25A20
   Evidence: PMID 14598172

6. C161 Transport into the Mitochondria (MAR00106), EC 2.3.1.21
   palmitoleoyl-carnitine [cytosol] <-> palmitoleoyl-carnitine [mitochondria]
   Genes: SLC25A20

7. C180 Transport into the Mitochondria (MAR00107)
   stearoylcarnitine [cytosol] <-> stearoylcarnitine [mitochondria]
   Genes: SLC25A20
   Evidence: PMID 14598172

8. Arachidonic Acid Transport into the Mitochondria (MAR00111)
   arachidonyl-carnitine [cytosol] <-> arachidonyl-carnitine [mitochondria]
   Genes: SLC25A20
   Evidence: PMID 14598172

9. C226 Transport into the Mitochondria (MAR00112)
   docosahexaenoylcarnitine [cytosol] <-> docosahexaenoylcarnitine [mitochondria]
   Evidence: PMID 14598172

10. Transport into the Mitochondria (Carnitine) (MAR00128)
   (7Z,10Z,13Z,16Z,19Z)-docosapentaenoylcarnitine [cytosol] <-> (7Z,10Z,13Z,16Z,19Z)-docosapentaenoylcarnitine [mitochondria]
   Genes: SLC25A20

11. Transport into the Mitochondria (Carnitine) (MAR00143), EC 3.5.4.12
   (4Z,7Z,10Z,13Z,16Z)-docosapentaenoylcarnitine [cytosol] <-> (4Z,7Z,10Z,13Z,16Z)-docosapentaenoylcarnitine [mitochondria]
   Genes: SLC25A20

12. Transport into the Mitochondria (Carnitine) (MAR00252)
   eicosatrienoylcarnitine [cytosol] <-> eicosatrienoylcarnitine [mitochondria]
   Genes: SLC25A20

13. Transport of 2, 6 Dimethylheptanoyl Carnitine, Mitochondrial (MAR00286), EC 2.5.1.1
   2,6-dimethylheptanoyl-carnitine [cytosol] -> 2,6-dimethylheptanoyl-carnitine [mitochondria] Closed in the default model.

14. 4, 8 Dimethylnonanoyl Carnitine Transport, Mitochondrial (MAR00315), EC 2.3.1.21
   4,8-dimethylnonanoylcarnitine [cytosol] <-> 4,8-dimethylnonanoylcarnitine [mitochondria]
   Evidence: PMID 9299016, 9819701

15. Transport of 8Z,11Z,14Z,17Z-Eicosatetraenoylcarnitine, Mitochondrial (MAR00451)
   (8Z,11Z,14Z,17Z)-eicosatetraenoylcarnitine [cytosol] <-> (8Z,11Z,14Z,17Z)-eicosatetraenoylcarnitine [mitochondria]
   Genes: SLC25A20

16. Fatty-Acid- Coenzyme A Ligase (MAR00737), EC 6.2.1.3
   ATP + CoA + elaidate <-> (2E)-octadecenoyl-CoA + AMP + PPi  (cytosol)
   Genes: ACSL1
   Evidence: PMID 15292367

17. Carnitine O-Palmitoyltransferase (MAR00452), EC 2.3.1.21
   (2E)-octadecenoyl-CoA + L-carnitine -> (9E)-octadecenoylcarnitine + CoA  (cytosol)
   Genes: CPT1A or CPT1C or CPT1B Closed in the default model.

18. Transport of (9E)-Octadecenoylcarnitine, Mitochondrial (MAR00465), EC 2.3.1.21
   (9E)-octadecenoylcarnitine [cytosol] <-> (9E)-octadecenoylcarnitine [mitochondria]
   Genes: SLC25A20

19. Carnitine Transferase (MAR00455), EC 2.6.1.1
   (9E)-octadecenoylcarnitine + CoA <-> (2E)-octadecenoyl-CoA + L-carnitine  (mitochondria)
   Genes: CPT2

20. Beta Oxidation Fatty Acid (MAR00778), EC 4.2.1.74
   (2E)-octadecenoyl-CoA + 5 CoA + 4 FAD + 5 H2O + 5 NAD+ -> 5 acetyl-CoA + 4 FADH2 + 5 H+ + 5 NADH + octanoyl-CoA  (mitochondria)
   Genes: ACADM or ACADS

21. Acetyl Coenzyme A C-Acyltransferase (MAR03381), EC 2.3.1.16
   CoA + 3-Oxo-Cis-8-Tetradecenoyl Coenzyme A <-> acetyl-CoA + Cis-6-Dodecenoyl Coenzyme A  (mitochondria)
   Genes: HADHA or HADHB or ACAA2
   Evidence: PMID 10407780, 7775433

22. Acyl Coenzyme A Oxidase (MAR03997), EC 1.3.3.6
   O2 + Cis-6-Dodecenoyl Coenzyme A -> H2O2 + trans,cis-lauro-2,6-dienoyl-CoA  (mitochondria)
   Genes: ACOX1
   Evidence: PMID 11356164, 7775433

23. Beta Oxidation of Med/Long Chain Fatty Acid (MAR01009), EC 1.3.99.3
   3 CoA + 3 FAD + 3 H2O + 3 NAD+ + octanoyl-CoA -> 4 acetyl-CoA + 3 FADH2 + 3 H+ + 3 NADH  (mitochondria)
   Genes: ACADM or ACADS
   Evidence: PMID 2565344, 3035565

24. Trans-Oct-2-Enoyl Coenzyme A Reductase (MAR02148), EC 1.3.1.38
   NADP+ + octanoyl-CoA <-> (2E)-octenoyl-CoA + H+ + NADPH  (mitochondria)
   Genes: PECR or MECR
   Evidence: PMID 12654921

25. Acyl-CoA Oxidase (MAR02369), EC 1.3.3.6
   octanoyl-CoA + ubiquinone -> (2E)-octenoyl-CoA + ubiquinol  (mitochondria)
   Genes: ACOX3 or ACOX1
   Evidence: PMID 17603022, 1774065, 3597357, 6240978, 7876265

26. Fatty Acid Beta Oxidation (C8->C6), Mitochondrial (MAR06329)
   CoA + FAD + H2O + NAD+ + octanoyl-CoA -> acetyl-CoA + FADH2 + H+ + hexanoyl-CoA + NADH  (mitochondria)
   Genes: ACADM and ECHS1 and HADH and ACAA2
   Evidence: PMID 20195903, 20490924, 17143551 Closed in the default model.

27. Trans-Hex-2-Enoyl Coenzyme A Reductase (MAR02207), EC 1.3.1.38
   (2E)-hexenoyl-CoA + H+ + NADPH <-> hexanoyl-CoA + NADP+  (mitochondria)
   Genes: PECR or MECR
   Evidence: PMID 12654921

28. Acyl-CoA Oxidase (MAR02372), EC 1.3.3.6
   hexanoyl-CoA + ubiquinone -> (2E)-hexenoyl-CoA + ubiquinol  (mitochondria)
   Genes: ACOX3 or ACOX1
   Evidence: PMID 17603022, 1774065, 3597357, 6240978, 7876265

29. Fatty Acid Beta Oxidation (C6:1->C4:0), Mitochondrial (MAR06279)
   (2E)-hexenoyl-CoA + CoA + H2O + NAD+ -> acetyl-CoA + butyryl-CoA + H+ + NADH  (mitochondria)
   Genes: ECHS1 and HADH and ACAA2
   Evidence: PMID 20195903, 20490924, 17143551 Closed in the default model.

30. Fatty Acid Beta Oxidation (C4->C2), Mitochondrial (MAR05449)
   butyryl-CoA + CoA + FAD + H2O + NAD+ -> 2 acetyl-CoA + FADH2 + H+ + NADH  (mitochondria)
   Genes: ACADS and ECHS1 and HADH and ACAA2
   Evidence: PMID 20195903, 20490924, 17143551 Closed in the default model.

31. Fatty Acid Beta Oxidation (C6->C4), Mitochondrial (MAR06283)
   CoA + FAD + H2O + hexanoyl-CoA + NAD+ -> acetyl-CoA + butyryl-CoA + FADH2 + H+ + NADH  (mitochondria)
   Genes: ACADM and ECHS1 and HADH and ACAA2
   Evidence: PMID 20195903, 20490924, 17143551 Closed in the default model.

32. Acyl-Coenzyme A Hydrolase, Mitochondrial (MAR10374)
   H2O + hexanoyl-CoA -> CoA + H+ + Hexanoate (N-C6:0)  (mitochondria) Closed in the default model.

33. C161 Transport into the Mitochondria (MAR00104), EC 2.3.1.21
   CoA + hexadecenoylcarnitine(9) <-> (2E)-hexadecenoyl-CoA + L-carnitine  (mitochondria)
   Genes: CPT2

34. Beta Oxidation Fatty Acid (MAR00764), EC 4.2.1.74
   (2E)-hexadecenoyl-CoA + 4 CoA + 3 FAD + 4 H2O + 4 NAD+ -> 4 acetyl-CoA + 3 FADH2 + 4 H+ + 4 NADH + octanoyl-CoA  (mitochondria)
   Genes: ACADM or ACADS

35. Trans-Hexadec-2-Enoyl Coenzyme A Reductase (MAR02028), EC 1.3.1.38
   NADP+ + palmitoyl-CoA <-> (2E)-hexadecenoyl-CoA + H+ + NADPH  (mitochondria)
   Genes: PECR or MECR
   Evidence: PMID 12654921

36. Transport of Octadecenoyl Coenzyme A into Mitochondrial Matrix (MAR00109), EC 2.3.1.21
   CoA + octadecenoylcarnitine(5) <-> L-carnitine + oleoyl-CoA  (mitochondria)
   Genes: CPT2
   Evidence: PMID 1528846, 1988962

37. Carnitine Transferase (MAR01489)
   CoA + Alpha-Linolenyl Carnitine <-> L-carnitine + linolenoyl-CoA  (mitochondria)
   Genes: CPT2

38. Carnitine Transferase (MAR01736)
   CoA + (9Z,12Z,15Z,18Z,21Z)-tetracosapentaenoylcarnitine <-> L-carnitine + (9Z,12Z,15Z,18Z,21Z)-tetracosapentaenoyl-CoA  (mitochondria)
   Genes: CPT2

39. Carnitine Transferase (MAR01757)
   CoA + (6Z,9Z,12Z,15Z,18Z)-tetracosapentaenoylcarnitine <-> L-carnitine + (6Z,9Z,12Z,15Z,18Z)-tetracosapentaenoyl-CoA  (mitochondria)
   Genes: CPT2

40. Carnitine Transferase (MAR01773), EC 3.6.1.15
   CoA + (9Z,12Z,15Z,18Z)-tetracosatetraenoylcarnitine <-> L-carnitine + (9Z,12Z,15Z,18Z)-tetracosatetraenoyl-CoA  (mitochondria)
   Genes: CPT2

41. Active Transport (MAR02340)
   L-carnitine [mitochondria] + propanoyl-CoA [cytosol] -> L-carnitine [cytosol] + propanoyl-CoA [mitochondria]
   Evidence: PMID 12133002, 4475632, 5810070 Closed in the default model.

42. Carnitine O-Palmitoyltransferase (MAR00103), EC 2.3.1.21
   L-carnitine + (2E)-hexadecenoyl-CoA <-> CoA + hexadecenoylcarnitine(9)  (cytosol)
   Genes: CPT1A or CPT1C or CPT1B

43. C161 Transport into the Mitochondria (MAR00105), EC 2.3.1.21
   hexadecenoylcarnitine(9) [cytosol] <-> hexadecenoylcarnitine(9) [mitochondria]
   Genes: SLC25A20

44. Transport of Octadecenoyl Coenzyme A into Mitochondrial Matrix (MAR00108), EC 2.3.1.21
   L-carnitine + oleoyl-CoA -> CoA + octadecenoylcarnitine(5)  (cytosol)
   Genes: CPT1A or CPT1C or CPT1B
   Evidence: PMID 1988962 Closed in the default model.

45. C181 Transport into the Mitochondria (MAR00110), EC 2.3.1.21
   octadecenoylcarnitine(5) [cytosol] <-> octadecenoylcarnitine(5) [mitochondria]
   Genes: SLC25A20
   Evidence: PMID 14598172

46. Carnitine Octadecenoyl Transferase (MAR11310)
   CoA + octadecenoylcarnitine(5) -> L-carnitine + oleoyl-CoA  (cytosol)
   Evidence: PMID 21749716 Closed in the default model.

47. Carnitine O-Palmitoyltransferase (MAR01488), EC 2.3.1.21
   L-carnitine + linolenoyl-CoA <-> CoA + Alpha-Linolenyl Carnitine  (cytosol)
   Genes: CPT1A or CPT1C or CPT1B

48. Transport into the Mitochondria (Carnitine) (MAR01491)
   Alpha-Linolenyl Carnitine [cytosol] <-> Alpha-Linolenyl Carnitine [mitochondria]
   Genes: SLC25A20

49. Production of Decanoylcarnitine (MAR04457)
   decanoyl-CoA + L-carnitine <-> CoA + Decanoyl Carnitine  (cytosol)
   Genes: CPT1A or CPT1C or CPT1B
   Evidence: PMID 18767270, 18075239

50. Transport of Decanoyl Carnitine into Extra Cellular Space (MAR04478)
   Decanoyl Carnitine [cytosol] -> Decanoyl Carnitine [extracellular]
   Evidence: PMID 19720082 Closed in the default model.

51. Production of Sebacoylcarnitine (MAR04491)
   L-carnitine + Sebacoyl Coenzyme A -> CoA + Sebacoyl Carnitine  (cytosol)
   Genes: CPT1A or CPT1C or CPT1B
   Evidence: PMID 20173117 Closed in the default model.

52. Transport of Sebacoyl Carnitine into Cytosol (MAR04479)
   Sebacoyl Carnitine [peroxisome] <-> Sebacoyl Carnitine [cytosol]
   Genes: SLC25A20
   Evidence: PMID 18264800

53. Transport of Sebacoyl Carnitine into Extra Cellular Space (MAR04502)
   Sebacoyl Carnitine [cytosol] -> Sebacoyl Carnitine [extracellular]
   Evidence: PMID 6959231, 3119938 Closed in the default model.

54. Production of 3-Ohdecanoylcarnitinec (MAR04504)
   L-carnitine + (S)-hydroxydecanoyl-CoA <-> CoA + 3-Hydroxydecanoylcarnitine  (cytosol)
   Genes: CPT1A or CPT1C or CPT1B
   Evidence: PMID 10657396, 15794660

55. Transport of 3-Hydroxydecanoyl Carnitine into Extra Cellular Space (MAR04800)
   3-Hydroxydecanoylcarnitine [cytosol] -> 3-Hydroxydecanoylcarnitine [extracellular]
   Evidence: PMID 19720082 Closed in the default model.

56. Production of Dodecanoylcarnitine (MAR04506)
   lauroyl-CoA + L-carnitine -> CoA + Lauroyl Carnitine  (cytosol)
   Genes: CPT1A or CPT1C or CPT1B
   Evidence: PMID 12828998, 9498103, 3955080 Closed in the default model.

57. Transport of Lauroyl Carnitine into Extra Cellular Space (MAR04795)
   Lauroyl Carnitine [cytosol] -> Lauroyl Carnitine [extracellular]
   Evidence: PMID 21463612, 12828998, 9498103, 20026021 Closed in the default model.

58. Production of 3-Ohdodecanoylcarnitinec (MAR04522)
   L-carnitine + (S)-3-hydroxydodecanoyl-CoA <-> CoA + 3-Hydroxydodecanoylcarnitine  (cytosol)
   Genes: CPT1A or CPT1C or CPT1B
   Evidence: PMID 10657396, 15794660

59. Transport of 3-Hydroxydodecanoyl Carnitine into Extra Cellular Space (MAR04794)
   3-Hydroxydodecanoylcarnitine [cytosol] -> 3-Hydroxydodecanoylcarnitine [extracellular]
   Evidence: PMID 15535801 Closed in the default model.

60. Production of Myristoylcarnitine (MAR04562)
   L-carnitine + myristoyl-CoA -> CoA + tetradecanoylcarnitine  (cytosol)
   Genes: CPT1A or CPT1C or CPT1B
   Evidence: PMID 19137688, 15653102, 12403251 Closed in the default model.

61. Production of 3-Hydroxytetradecenoyl Carnitine (MAR04571)
   L-carnitine + 3-Hydroxy Tetradecenoyl-7 Coenzyme A <-> CoA + 3-Hydroxy Tetradecenoyl-7-Carnitine  (cytosol)
   Genes: CPT1A or CPT1C or CPT1B
   Evidence: PMID 21281499

62. Excretion of 3-Hydroxy Tetradecenoyl-7-Carnitine (MAR04576)
   3-Hydroxy Tetradecenoyl-7-Carnitine [cytosol] -> 3-Hydroxy Tetradecenoyl-7-Carnitine [extracellular]
   Evidence: PMID 21281499 Closed in the default model.

63. Production of Tetradecadienoylcarnitine (MAR04581)
   L-carnitine + Tetradecadienoyl Coenzyme A -> CoA + Tetradecadienoyl Carnitine  (cytosol)
   Genes: CPT1A or CPT1C or CPT1B
   Evidence: PMID 11433098 Closed in the default model.

64. Transport of Tetradecadienoyl Carnitine into Extra Cellular Space (MAR06856)
   Tetradecadienoyl Carnitine [cytosol] -> Tetradecadienoyl Carnitine [extracellular]
   Evidence: PMID 19720082 Closed in the default model.

65. Production of 3-Hydroxytetradeca Dienoyl Carnitine (MAR04598)
   L-carnitine + 3-Hydroxy Trans5,8Tetradecadienoyl Coenzyme A <-> CoA + 3-Hydroxy Trans5,8Tetradecadienoyl Carnitine  (cytosol)
   Genes: CPT1A or CPT1C or CPT1B
   Evidence: PMID 21281499

66. Excretion of 3-Hydroxy Trans5,8Tetradecadienoyl Carnitine (MAR04609)
   3-Hydroxy Trans5,8Tetradecadienoyl Carnitine [cytosol] -> 3-Hydroxy Trans5,8Tetradecadienoyl Carnitine [extracellular]
   Evidence: PMID 21281499 Closed in the default model.

67. Production of 3-Hydroxytetradecanoylcarnitine (MAR04610)
   L-carnitine + (S)-3-hydroxytetradecanoyl-CoA <-> CoA + 3-Hydroxy-Tetradecanoyl Carnitine  (cytosol)
   Genes: CPT1A or CPT1C or CPT1B
   Evidence: PMID 15896654

68. Transport of 3-Hydroxy-Tetradecanoyl Carnitine into Extra Cellular Space (MAR06590)
   3-Hydroxy-Tetradecanoyl Carnitine [cytosol] -> 3-Hydroxy-Tetradecanoyl Carnitine [extracellular]
   Evidence: PMID 20583174 Closed in the default model.

69. Production of 3-Hydroxyhexadecenoylcarnitine (MAR04613)
   L-carnitine + 3-Hydroxyhexadecenoyl Coenzyme A <-> CoA + 3-Hydroxyhexadecenoylcarnitine  (cytosol)
   Genes: CPT1A or CPT1C or CPT1B
   Evidence: PMID 15794660

70. Transport of 3-Hydroxyhexadecenoyl Carnitine into Extra Cellular Space (MAR06494)
   3-Hydroxyhexadecenoylcarnitine [cytosol] -> 3-Hydroxyhexadecenoylcarnitine [extracellular]
   Evidence: PMID 19720082 Closed in the default model.

71. Production of 3-Hydroxy Hexadecadienoyl Carnitine (MAR04620)
   L-carnitine + 3-Hydroxy Trans7,10-Hexadecadienoyl Coenzyme A <-> CoA + 3-Hydroxy Trans7,10-Hexadecadienoyl Carnitine  (cytosol)
   Genes: CPT1A or CPT1C or CPT1B
   Evidence: PMID 21281499

72. Excretion of 3-Hydroxy Trans7,10-Hexadecadienoyl Carnitine (MAR04622)
   3-Hydroxy Trans7,10-Hexadecadienoyl Carnitine [cytosol] -> 3-Hydroxy Trans7,10-Hexadecadienoyl Carnitine [extracellular]
   Evidence: PMID 21281499

73. Production of Hexadecanedioylcarnitine (MAR04624)
   L-carnitine + Hexadecanedioyl Coenzyme A <-> CoA + Hexadecanedioic Acid Mono-L-Carnitine Ester  (cytosol)
   Genes: CPT1A or CPT1C or CPT1B
   Evidence: PMID 20173117

74. Transport of Hexadecanedioic Acid Mono-L-Carnitine Ester into Extra Cellular Space (MAR04626)
   Hexadecanedioic Acid Mono-L-Carnitine Ester [cytosol] -> Hexadecanedioic Acid Mono-L-Carnitine Ester [extracellular]
   Evidence: PMID 2064600 Closed in the default model.

75. Production of 3-Hydroxyhexadecanoylcarnitinec (MAR04634)
   L-carnitine + 3-Hydroxyhexadecanoyl Coenzyme A <-> CoA + 3-Hydroxyhexadecanoylcarnitine  (cytosol)
   Genes: CPT1A or CPT1C or CPT1B
   Evidence: PMID 15794660

76. Transport of 3-Hydroxyhexadecanoyl Carnitine into Extra Cellular Space (MAR06497)
   3-Hydroxyhexadecanoylcarnitine [cytosol] -> 3-Hydroxyhexadecanoylcarnitine [extracellular]
   Evidence: PMID 19720082 Closed in the default model.

77. Production of 3-Hydroxyoctadecadienoylcarnitine (MAR04638)
   L-carnitine + 3-Hydroxyoctadecadienoyl Coenzyme A <-> CoA + 3-Hydroxyoctadecadienoylcarnitine  (cytosol)
   Genes: CPT1A or CPT1C or CPT1B
   Evidence: PMID 15794660

78. Transport of 3-Hydroxyoctadecadienoyl Carnitine into Extra Cellular Space (MAR06541)
   3-Hydroxyoctadecadienoylcarnitine [cytosol] -> 3-Hydroxyoctadecadienoylcarnitine [extracellular] Closed in the default model.

79. Production of 3-Hydroxyoctadecanoylcarnitine (MAR04639)
   L-carnitine + (S)-3-Hydroxyoctadecanoyl Coenzyme A <-> CoA + 3-Hydroxyoctadecanoyl Carnitine  (cytosol)
   Genes: CPT1A or CPT1C or CPT1B
   Evidence: PMID 7977144

80. Transport of 3-Hydroxyoctadecanoyl Carnitine into Extra Cellular Space (MAR06582)
   3-Hydroxyoctadecanoyl Carnitine [cytosol] -> 3-Hydroxyoctadecanoyl Carnitine [extracellular]
   Evidence: PMID 19720082 Closed in the default model.

81. Production of 3-Hydroxybytyryl Carnitinec (MAR04671)
   L-carnitine + (R)-3-hydroxybutanoyl-CoA <-> CoA + 3-Hydroxy Butyryl Carnitine  (cytosol)
   Genes: CPT1A or CPT1C or CPT1B
   Evidence: PMID 17442642

82. Transport of 3-Hydroxy Butyryl Carnitine into Extra Cellular Space (MAR04455)
   3-Hydroxy Butyryl Carnitine [cytosol] -> 3-Hydroxy Butyryl Carnitine [extracellular]
   Evidence: PMID 20157782, 17347912, 11489939 Closed in the default model.

83. Production of Isovalerylcarnitine (MAR04707)
   L-carnitine + isovaleryl-CoA <-> CoA + Isovaleryl Carnitine  (cytosol)
   Genes: CPT1A or CPT1C or CPT1B
   Evidence: PMID 20807522, 20591710

84. Transport of Isovaleryl Carnitine into the Extra Cellular Space (MAR06594)
   Isovaleryl Carnitine [cytosol] -> Isovaleryl Carnitine [extracellular]
   Evidence: PMID 19720082

85. Production of Tiglylcarnitine (MAR04711)
   L-carnitine + tiglyl-CoA <-> CoA + Tiglyl Carnitine  (cytosol)
   Genes: CPT1A or CPT1C or CPT1B
   Evidence: PMID 8930414, 14518824

86. Transport of Tiglyl Carnitine into the Extra Cellular Fluid (MAR06858)
   Tiglyl Carnitine [cytosol] -> Tiglyl Carnitine [extracellular]
   Evidence: PMID 20157782 Closed in the default model.

87. Production of Hexanoylcarnitine (MAR04719)
   hexanoyl-CoA + L-carnitine -> CoA + Hexanoyl Carnitine  (cytosol)
   Genes: CPT1A or CPT1C or CPT1B
   Evidence: PMID 8214594, 8496747, 8491807 Closed in the default model.

88. Transport of Hexanoyl Carnitine into the Extra Cellular Fluid (MAR04724)
   Hexanoyl Carnitine [cytosol] -> Hexanoyl Carnitine [extracellular]
   Evidence: PMID 19720082 Closed in the default model.

89. Production of Adipoylcarnitine (MAR04745)
   L-carnitine + Adipoyl Coenzyme A -> CoA + Adipoyl Carnitine  (cytosol)
   Genes: CPT1A or CPT1C or CPT1B Closed in the default model.

90. Transport of Adipoyl Carnitine into Cytosol (MAR04728)
   Adipoyl Carnitine [peroxisome] <-> Adipoyl Carnitine [cytosol]
   Genes: SLC25A20
   Evidence: PMID 18264800

91. Transport of Adipoyl Carnitine into the Extra Cellular Fluid (MAR04747)
   Adipoyl Carnitine [cytosol] -> Adipoyl Carnitine [extracellular]
   Evidence: PMID 19720082 Closed in the default model.

92. Production of Suberylcarnitine (MAR04759)
   L-carnitine + Suberyl Coenzyme A -> CoA + Suberyl Carnitine  (cytosol)
   Genes: CPT1A or CPT1C or CPT1B Closed in the default model.

93. Transport of Suberyl Carnitine into the Extra Cellular Space (MAR04761)
   Suberyl Carnitine [cytosol] -> Suberyl Carnitine [extracellular]
   Evidence: PMID 6959231 Closed in the default model.

94. Transport of Suberyl Carnitine into Cytosol (MAR06825)
   Suberyl Carnitine [peroxisome] <-> Suberyl Carnitine [cytosol]
   Genes: SLC25A20
   Evidence: PMID 18264800

95. Formation of Dodecanedioyl Carnitine (MAR05104)
   L-carnitine + Dodecanedioyl Coenzyme A -> CoA + Dodecanedioyl Carnitine  (cytosol)
   Genes: CPT1A or CPT1C or CPT1B
   Evidence: PMID 16146704 Closed in the default model.

96. Excretion of Dodecanedioyl Carnitine (MAR04517)
   Dodecanedioyl Carnitine [cytosol] -> Dodecanedioyl Carnitine [extracellular]
   Evidence: PMID 16146704 Closed in the default model.

97. Transport of Dodecanedioyl Carnitine into Cytosol (MAR05103)
   Dodecanedioyl Carnitine [peroxisome] <-> Dodecanedioyl Carnitine [cytosol]
   Genes: SLC25A20
   Evidence: PMID 18264800

98. Malonylcoa->Malonylcarnitine (MAR05434)
   L-carnitine + malonyl-CoA -> CoA + Malonyl Carnitine  (cytosol)
   Genes: CPT1A or CPT1C or CPT1B
   Evidence: PMID 12651823, 18192268 Closed in the default model.

99. Transport of Malonyl Carnitine into Extra Cellular Space (MAR04653)
   Malonyl Carnitine [cytosol] -> Malonyl Carnitine [extracellular]
   Evidence: PMID 19720082 Closed in the default model.

100. Succ->C4Dcc (MAR05456)
   L-carnitine + succinyl-CoA -> CoA + Succinyl Carnitine  (cytosol)
   Genes: CPT1A or CPT1C or CPT1B
   Evidence: PMID 15060085 Closed in the default model.

101. Transport of Succinyl Carnitine into Cytosol (MAR04661)
   Succinyl Carnitine [peroxisome] <-> Succinyl Carnitine [cytosol]
   Genes: SLC25A20
   Evidence: PMID 18264800

102. Transport of Succinyl Carnitine into the Extra Cellular Space (MAR04669)
   Succinyl Carnitine [cytosol] -> Succinyl Carnitine [extracellular]
   Evidence: PMID 9266369 Closed in the default model.

103. Production of Glutaryl Carnitine (MAR05991)
   H+ + L-carnitine + glutaryl-CoA <-> CoA + Glutaryl Carnitine  (cytosol)
   Genes: CPT1A or CPT1C or CPT1B
   Evidence: PMID 16602100

104. Transport of Glutaryl Carnitine into the Extra Cellular Fluid (MAR04713)
   Glutaryl Carnitine [cytosol] -> Glutaryl Carnitine [extracellular]
   Evidence: PMID 19720082

105. (3-Hydroxyisovalerylcoa->3-Hydroxyisovalerylcarnitine) (MAR06278)
   L-carnitine + 3-Hydroxyisovaleryl Coenzyme A <-> CoA + 3-Hydroxy-Isovaleryl Carnitine  (cytosol)
   Genes: CPT1A or CPT1C or CPT1B
   Evidence: PMID 8582058

106. Transport of 3-Hydroxy-Isovaleryl Carnitine into Extra Cellular Space (MAR06504)
   3-Hydroxy-Isovaleryl Carnitine [cytosol] -> 3-Hydroxy-Isovaleryl Carnitine [extracellular]
   Evidence: PMID 19720082 Closed in the default model.

107. Transport of 11-Octadecenoyl Carnitine into the Mitochondrial Matrix (MAR06598)
   L-carnitine + 11-Octadecenoyl Coenzyme A <-> CoA + 11-Octadecenoyl Carnitine  (cytosol)
   Genes: CPT1A or CPT1C or CPT1B

108. Transport of 11-Octadecenoyl Carnitine into the Mitochondrial Matrix (MAR06599)
   11-Octadecenoyl Carnitine [cytosol] <-> 11-Octadecenoyl Carnitine [mitochondria]
   Genes: SLC25A20

109. Transport of 11-Octadecenoyl Carnitine into the Mitochondrial Matrix (MAR06600)
   CoA + 11-Octadecenoyl Carnitine <-> L-carnitine + 11-Octadecenoyl Coenzyme A  (mitochondria)
   Genes: CPT2

110. Beta Oxidation Fatty Acid (MAR00780), EC 4.2.1.74
   5 CoA + 4 FAD + 5 H2O + 5 NAD+ + 11-Octadecenoyl Coenzyme A -> 5 acetyl-CoA + 4 FADH2 + 5 H+ + 5 NADH + octanoyl-CoA  (mitochondria)
   Genes: ACADM or ACADS

111. Fatty Acid Beta Oxidation (C18:1->C16:1), Mitochondrial (MAR05345)
   CoA + FAD + H2O + NAD+ + 11-Octadecenoyl Coenzyme A -> acetyl-CoA + FADH2 + H+ + NADH + palmitoleoyl-CoA  (mitochondria)
   Genes: ACADVL and HADHA and HADHB
   Evidence: PMID 20195903, 20490924, 17143551

112. Beta Oxidation Fatty Acid (MAR00772), EC 4.2.1.74
   4 CoA + 3 FAD + 4 H2O + 4 NAD+ + palmitoleoyl-CoA -> 4 acetyl-CoA + 3 FADH2 + 4 H+ + 4 NADH + octanoyl-CoA  (mitochondria)
   Genes: ACADM or ACADS

113. Fatty Acid Beta Oxidation (C16:1->C14:1), Mitochondrial (MAR05188)
   CoA + FAD + H2O + NAD+ + palmitoleoyl-CoA -> acetyl-CoA + FADH2 + H+ + NADH + 7-Tetradecenoyl Coenzyme A  (mitochondria)
   Genes: ACADVL and HADHA and HADHB
   Evidence: PMID 20195903, 20490924, 17143551

114. Fatty Acid Beta Oxidation (C14:1->C12:1), Mitochondrial (MAR05111)
   CoA + FAD + H2O + NAD+ + 7-Tetradecenoyl Coenzyme A -> acetyl-CoA + FADH2 + H+ + NADH + 5-Dodecenoyl Coenzyme A  (mitochondria)
   Genes: ACADVL and HADHA and HADHB
   Evidence: PMID 20195903, 20490924, 17143551

115. Fatty Acid Beta Oxidation (C12:1->C10:1), Mitochondrial (MAR05044)
   CoA + FAD + H2O + NAD+ + 5-Dodecenoyl Coenzyme A -> acetyl-CoA + FADH2 + H+ + NADH + trans-3-decenoyl-CoA  (mitochondria)
   Genes: ACADM and ECHS1 and HADH and ACAA2
   Evidence: PMID 20195903, 20490924, 17143551

116. Fatty Acid Beta Oxidation (C14:1->C14:1Oh), Mitochondrial (MAR05120)
   FAD + H2O + 7-Tetradecenoyl Coenzyme A -> FADH2 + 3-Hydroxy Tetradecenoyl-7 Coenzyme A  (mitochondria)
   Genes: ACADVL and HADHA
   Evidence: PMID 21281499

117. Transport of 3-Hydroxytetradecenoyl Coenzyme A from Mitochondria into Cytosol (MAR04566)
   3-Hydroxy Tetradecenoyl-7 Coenzyme A [mitochondria] <-> 3-Hydroxy Tetradecenoyl-7 Coenzyme A [cytosol]
   Genes: DBI
   Evidence: PMID 20511713, 11859412, 16908521, 8001684

118. Production of 3-Hydroxyhexadecenoylcoa (MAR05190)
   FAD + H2O + palmitoleoyl-CoA -> FADH2 + 3-Hydroxyhexadecenoyl Coenzyme A  (mitochondria)
   Genes: ACADVL and HADHA
   Evidence: PMID 9510849, 10657369

119. Transport of 3-Hydroxyhexadecenoylcoa from Mitochondria into the Cytosol (MAR06493)
   3-Hydroxyhexadecenoyl Coenzyme A [mitochondria] <-> 3-Hydroxyhexadecenoyl Coenzyme A [cytosol]
   Genes: DBI
   Evidence: PMID 20511713, 11859412, 16908521, 8001684

120. Beta Oxidation of Fatty Acid (MAR00789), EC 4.2.1.74
   5 CoA + 2 FAD + 5 H2O + linolenoyl-CoA + 5 NAD+ -> 5 acetyl-CoA + 2 FADH2 + 5 H+ + 5 NADH + octanoyl-CoA  (mitochondria)
   Genes: ACADM or ACADS

121. Fatty Acid Beta Oxidation (C18:3->C16:3), Mitochondrial (MAR05359)
   CoA + FAD + H2O + linolenoyl-CoA + NAD+ -> acetyl-CoA + FADH2 + H+ + NADH + 7,10,13-Hexadecatrienoyl Coenzyme A  (mitochondria)
   Genes: ACADVL and HADHA and HADHB
   Evidence: PMID 20195903, 20490924, 17143551

122. Fatty Acid Beta Oxidation (C16:3->C14:3), Mitochondrial (MAR05194)
   CoA + FAD + H2O + NAD+ + 7,10,13-Hexadecatrienoyl Coenzyme A -> acetyl-CoA + FADH2 + H+ + NADH + 5,8,11-Tetradecatrienoyl Coenzyme A  (mitochondria)
   Genes: ACADVL and HADHA and HADHB
   Evidence: PMID 20195903, 20490924, 17143551

123. Fatty Acid Beta Oxidation (C14:3->C12:3), Mitochondrial (MAR05177)
   CoA + FAD + H2O + NAD+ + 5,8,11-Tetradecatrienoyl Coenzyme A -> acetyl-CoA + FADH2 + H+ + NADH + 3,6,9-Dodecatrienoyl Coenzyme A  (mitochondria)
   Genes: ACADVL and HADHA and HADHB
   Evidence: PMID 20195903, 20490924, 17143551

124. Isomerization (C12:3), Mitochondrial (MAR05090)
   3,6,9-Dodecatrienoyl Coenzyme A -> 2,6,9-Dodecatrienoyl Coenzyme A  (mitochondria)
   Genes: ECI1
   Evidence: PMID 15351645

125. Fatty Acid Beta Oxidation (C12:3->C10:2), Mitochondrial (MAR05083)
   CoA + H2O + NAD+ + 2,6,9-Dodecatrienoyl Coenzyme A -> acetyl-CoA + H+ + NADH + 4,7-Decadienoyl Coenzyme A  (mitochondria)
   Genes: ECHS1 and HADH and ACAA2
   Evidence: PMID 20195903, 20490924, 17143551

126. Fatty Acid Beta Oxidation (C10:2->C10:3), Mitochondrial (MAR04978)
   FAD + 4,7-Decadienoyl Coenzyme A -> FADH2 + 2,4,7-Decatrienoyl Coenzyme A  (mitochondria)
   Genes: ACADM
   Evidence: PMID 15337167

127. Fatty Acid Beta Oxidation (C10:3->C10:2), Mitochondrial (MAR05001)
   H+ + NADPH + 2,4,7-Decatrienoyl Coenzyme A -> NADP+ + 3,7-Decadienoyl Coenzyme A  (mitochondria)
   Genes: DECR1
   Evidence: PMID 7818482

128. Isomerization (C10:2), Mitochondrial (MAR04988)
   3,7-Decadienoyl Coenzyme A -> 2,7-Decadienoyl Coenzyme A  (mitochondria)
   Genes: ECI1
   Evidence: PMID 15351645

129. Fatty Acid Beta Oxidation (C10:2->C8:1), Mitochondrial (MAR04984)
   CoA + H2O + NAD+ + 2,7-Decadienoyl Coenzyme A -> acetyl-CoA + H+ + NADH + 5-Octenoyl Coenzyme A  (mitochondria)
   Genes: ECHS1 and HADH and ACAA2
   Evidence: PMID 20195903, 20490924, 17143551

130. Fatty Acid Beta Oxidation (C8:1->C6:1), Mitochondrial (MAR06320)
   CoA + FAD + H2O + NAD+ + 5-Octenoyl Coenzyme A -> acetyl-CoA + FADH2 + H+ + NADH + 3-Hexenoyl Coenzyme A  (mitochondria)
   Genes: ACADM and ECHS1 and HADH and ACAA2
   Evidence: PMID 20195903, 20490924, 17143551

131. Isomerization (C6:1), Mitochondrial (MAR06281)
   3-Hexenoyl Coenzyme A -> (2E)-hexenoyl-CoA  (mitochondria)
   Genes: ECI1
   Evidence: PMID 15351645

132. Hydrolysis of 7, 10, 13-Hexadecatrienoylcoa to 7, 10, 13-Hexadecatrienoic Acid (MAR11740), EC 3.1.2.2
   H2O + 7,10,13-Hexadecatrienoyl Coenzyme A -> CoA + H+ + (Z,Z,Z)-7,10,13-Hexadecatrienoic Acid  (mitochondria)
   Genes: ACOT7 or ACOT8 or ACOT13 or ACOT2
   Evidence: PMID 11755680

133. Beta Oxidation Fatty Acid (MAR00784), EC 4.2.1.74
   5 CoA + 4 FAD + 5 H2O + 5 NAD+ + oleoyl-CoA -> 5 acetyl-CoA + 4 FADH2 + 5 H+ + 5 NADH + octanoyl-CoA  (mitochondria)
   Genes: ACADM or ACADS

134. Fatty-Acid- Coenzyme A Ligase (MAR00740), EC 6.2.1.3
   ATP + CoA + Phytanate <-> AMP + phytanoyl-CoA + PPi  (cytosol)
   Genes: SLC27A2

135. Fatty-Acid- Coenzyme A Ligase (Butanoate), Mitochondrial (MAR00742), EC 6.2.1.2
   ATP + CoA + butyrate -> AMP + butyryl-CoA + PPi  (mitochondria)
   Genes: ACSM1
   Evidence: PMID 11470804, 3297476

136. Beta Oxidation of Long Chain Fatty Acid (Odd Chain) (MAR00774), EC 1.3.99.3
   7 CoA + 7 FAD + 7 H2O + heptadecanoyl-CoA + 7 NAD+ -> 7 acetyl-CoA + 7 FADH2 + 7 H+ + 7 NADH + propanoyl-CoA  (mitochondria)
   Genes: ACADM
   Evidence: PMID 2565344

137. Beta Oxidation of Fatty Acid (MAR00785), EC 4.2.1.74
   5 CoA + 3 FAD + 5 H2O + linoleoyl-CoA + 5 NAD+ -> 5 acetyl-CoA + 3 FADH2 + 5 H+ + 5 NADH + octanoyl-CoA  (mitochondria)
   Genes: ACADM or ACADS

138. Beta Oxidation of Fatty Acid (MAR00788), EC 4.2.1.74
   (6Z,9Z)-octadecadienoyl-CoA + 5 CoA + 3 FAD + 5 H2O + 5 NAD+ -> 5 acetyl-CoA + 3 FADH2 + 5 H+ + 5 NADH + octanoyl-CoA  (mitochondria)
   Genes: ACADM or ACADS

139. Beta Oxidation of Long Chain Fatty Acid (MAR00869), EC 4.2.1.74
   CoA + eicosanoyl-CoA + FAD + H2O + NAD+ -> acetyl-CoA + FADH2 + H+ + NADH + stearoyl-CoA  (mitochondria)
   Genes: ACADM or ACADS

140. Beta Oxidation of Long Chain Fatty Acid (MAR00776), EC 1.3.99.3
   CoA + FAD + H2O + NAD+ + stearoyl-CoA -> acetyl-CoA + FADH2 + H+ + NADH + palmitoyl-CoA  (mitochondria)
   Genes: ACADM or ACADS
   Evidence: PMID 2565344, 3035565

141. Beta Oxidation of Long Chain Fatty Acid (MAR00756), EC 1.3.99.3
   7 CoA + 7 FAD + 7 H2O + 7 NAD+ + palmitoyl-CoA -> 8 acetyl-CoA + 7 FADH2 + 7 H+ + 7 NADH  (mitochondria)
   Genes: ACADM or ACADS
   Evidence: PMID 2565344, 3035565

142. Beta Oxidation of Long Chain Fatty Acid (MAR00757), EC 4.2.1.74
   4 CoA + 4 FAD + 4 H2O + 4 NAD+ + palmitoyl-CoA -> 4 acetyl-CoA + 4 FADH2 + 4 H+ + 4 NADH + octanoyl-CoA  (mitochondria)
   Genes: ACADM or ACADS

143. Palmitoyl Coenzyme A:Oxygen 2-Oxidoreductase (MAR02035), EC 1.3.99.3
   palmitoyl-CoA + ubiquinone -> (2E)-hexadecenoyl-CoA + ubiquinol  (mitochondria)
   Genes: ACADVL or ACOX3 or ACADL or ACADM or ACOX1
   Evidence: PMID 17603022, 1774065, 3597357, 6240978, 7876265 Closed in the default model.

144. Fatty Acid Beta Oxidation (C16->C14), Mitochondrial (MAR05325)
   CoA + FAD + H2O + NAD+ + palmitoyl-CoA -> acetyl-CoA + FADH2 + H+ + myristoyl-CoA + NADH  (mitochondria)
   Genes: ACADVL and HADHA and HADHB
   Evidence: PMID 20195903, 20490924, 17143551

145. Beta Oxidation of Long Chain Fatty Acid (MAR00752), EC 1.3.99.3
   6 CoA + 6 FAD + 6 H2O + myristoyl-CoA + 6 NAD+ -> 7 acetyl-CoA + 6 FADH2 + 6 H+ + 6 NADH  (mitochondria)
   Genes: ACADM or ACADS
   Evidence: PMID 2565344

146. Trans-Tetradec-2-Enoyl Coenzyme A Reductase (MAR02183), EC 1.3.1.38
   myristoyl-CoA + NADP+ <-> (2E)-tetradecenoyl-CoA + H+ + NADPH  (mitochondria)
   Genes: PECR or MECR
   Evidence: PMID 12654921

147. Acyl-CoA Oxidase (MAR02370), EC 1.3.3.6
   myristoyl-CoA + ubiquinone -> (2E)-tetradecenoyl-CoA + ubiquinol  (mitochondria)
   Genes: ACOX3 or ACOX1
   Evidence: PMID 17603022, 1774065, 3597357, 6240978, 7876265

148. Fatty Acid Beta Oxidation (C14->C12), Mitochondrial (MAR05179)
   CoA + FAD + H2O + myristoyl-CoA + NAD+ -> acetyl-CoA + FADH2 + H+ + lauroyl-CoA + NADH  (mitochondria)
   Genes: ACADVL and HADHA and HADHB
   Evidence: PMID 20195903, 20490924, 17143551

149. Trans-Dodec-2-Enoyl Coenzyme A Reductase (MAR02149), EC 1.3.1.38
   lauroyl-CoA + NADP+ <-> (2E)-dodecenoyl-CoA + H+ + NADPH  (mitochondria)
   Genes: PECR or MECR
   Evidence: PMID 12654921

150. Acyl-CoA Oxidase (MAR02367), EC 1.3.3.6
   lauroyl-CoA + ubiquinone -> (2E)-dodecenoyl-CoA + ubiquinol  (mitochondria)
   Genes: ACOX3 or ACOX1
   Evidence: PMID 17603022, 1774065, 3597357, 6240978, 7876265

151. Fatty Acid Beta Oxidation (C12->C10), Mitochondrial (MAR05095)
   CoA + FAD + H2O + lauroyl-CoA + NAD+ -> acetyl-CoA + decanoyl-CoA + FADH2 + H+ + NADH  (mitochondria)
   Genes: ACADM and ECHS1 and HADH and ACAA2
   Evidence: PMID 20195903, 20490924, 17143551 Closed in the default model.

152. Trans-Dec-2-Enoyl Coenzyme A Reductase (MAR02187), EC 1.3.1.38
   decanoyl-CoA + NADP+ <-> (2E)-decenoyl-CoA + H+ + NADPH  (mitochondria)
   Genes: PECR or MECR
   Evidence: PMID 12654921

153. Fatty Acid Beta Oxidation (C10:1->C8), Mitochondrial (MAR04967)
   (2E)-decenoyl-CoA + CoA + H2O + NAD+ -> acetyl-CoA + H+ + NADH + octanoyl-CoA  (mitochondria)
   Genes: ECHS1 and HADH and ACAA2
   Evidence: PMID 20195903, 20490924, 17143551 Closed in the default model.

154. Acyl-CoA Oxidase (MAR02373), EC 1.3.3.6
   decanoyl-CoA + ubiquinone -> (2E)-decenoyl-CoA + ubiquinol  (mitochondria)
   Genes: ACOX3 or ACOX1
   Evidence: PMID 17603022, 1774065, 3597357, 6240978, 7876265

155. Fatty Acid Beta Oxidation (C10->Ohc10), Mitochondrial (MAR05019)
   decanoyl-CoA + FAD + H2O -> (S)-hydroxydecanoyl-CoA + FADH2  (mitochondria)
   Genes: ACADM and ECHS1
   Evidence: PMID 1730577, 1912723, 7318031

156. Transport of (S)-3-Hydroxydecanoyl Coenzyme A from Mitochondria into the Cytosol (MAR06487)
   (S)-hydroxydecanoyl-CoA [mitochondria] <-> (S)-hydroxydecanoyl-CoA [cytosol]
   Genes: DBI
   Evidence: PMID 20511713, 11859412, 16908521, 8001684

157. Fatty Acid Beta Oxidation (C10->C8), Mitochondrial (MAR05024)
   CoA + decanoyl-CoA + FAD + H2O + NAD+ -> acetyl-CoA + FADH2 + H+ + NADH + octanoyl-CoA  (mitochondria)
   Genes: ACADM and ECHS1 and HADH and ACAA2
   Evidence: PMID 20195903, 20490924, 17143551 Closed in the default model.

158. Fatty Acid Beta Oxidation (C12->Ohc12), Mitochondrial (MAR05098)
   FAD + H2O + lauroyl-CoA -> (S)-3-hydroxydodecanoyl-CoA + FADH2  (mitochondria)
   Genes: ACADM and ECHS1
   Evidence: PMID 1730577

159. Transport of (S)-3-Hydroxydodecanoyl Coenzyme A from Mitochondria into the Cytosol (MAR06489)
   (S)-3-hydroxydodecanoyl-CoA [mitochondria] <-> (S)-3-hydroxydodecanoyl-CoA [cytosol]
   Genes: DBI
   Evidence: PMID 20511713, 11859412, 16908521, 8001684

160. Fatty Acid Beta Oxidation (C14->C14Oh), Mitochondrial (MAR05181)
   FAD + H2O + myristoyl-CoA -> (S)-3-hydroxytetradecanoyl-CoA + FADH2  (mitochondria)
   Genes: ACADVL and HADHA
   Evidence: PMID 11427448

161. Transport of (S)-3-Hydroxytetradecanoyl Coenzyme A from Mitochondria into the Cytosol (MAR06586)
   (S)-3-hydroxytetradecanoyl-CoA [mitochondria] <-> (S)-3-hydroxytetradecanoyl-CoA [cytosol]
   Genes: DBI
   Evidence: PMID 20511713, 11859412, 16908521, 8001684